Cardiolipin Biosynthesis CL(a-13:0/i-16:0/i-22:0/18:2(9Z,11Z))[rac] (SMP0440186)

Organism: Homo sapiens
Category: Metabolite Pathway / Metabolic

Summary
Cardiolipin (CL) is an important component of the inner mitochondrial membrane where it constitutes about 20% of the total lipid composition. It is essential for the optimal function of numerous enzymes that are involved in mitochondrial energy metabolism (Wikipedia). Cardiolipin biosynthesis occurs mainly in the mitochondria, but there also exists an alternative synthesis route for CDP-diacylglycerol that takes place in the endoplasmic reticulum. This second route may supplement this pathway. All membrane-localized enzymes are coloured dark green in the image. First, dihydroxyacetone phosphate (or glycerone phosphate) from glycolysis is used by the cytosolic enzyme glycerol-3-phosphate dehydrogenase [NAD(+)] to synthesize sn-glycerol 3-phosphate. Second, the mitochondrial outer membrane enzyme glycerol-3-phosphate acyltransferase esterifies an acyl-group to the sn-1 position of sn-glycerol 3-phosphate to form 1-acyl-sn-glycerol 3-phosphate (lysophosphatidic acid or LPA). Third, the enzyme 1-acyl-sn-glycerol-3-phosphate acyltransferase converts LPA into phosphatidic acid (PA or 1,2-diacyl-sn-glycerol 3-phosphate) by esterifying an acyl-group to the sn-2 position of the glycerol backbone. PA is then transferred to the inner mitochondrial membrane to continue cardiolipin synthesis. Fourth, magnesium-dependent phosphatidate cytidylyltransferase catalyzes the conversion of PA into CDP-diacylglycerol. Fifth, CDP-diacylglycerol--glycerol-3-phosphate 3-phosphatidyltransferase synthesizes phosphatidylglycerophosphate (PGP). Sixth, phosphatidylglycerophosphatase and protein-tyrosine phosphatase dephosphorylates PGP to form phosphatidylglycerol (PG). Last, cardiolipin synthase catalyzes the synthesis of cardiolipin by transferring a phosphatidyl group from a second CDP-diacylglycerol to PG. It requires a divalent metal cation cofactor.

References
PMID 16678169, PMID 21173190, PMID 22409430, PMID 18238778, PMID 24549054, PMID 7772607, PMID 14702039, PMID 17974005